De Novo Triacylglycerol Biosynthesis TG(22:4(7Z,10Z,13Z,16Z)/20:3(8Z,11Z,14Z)/22:6(4Z,7Z,10Z,13Z,16Z,19Z)) (SMP0036946, PW037848)

Organism: Homo sapiens
Category: Metabolic

Summary:
A triglyceride (TG, triacylglycerol, TAG, or triacylglyceride) is an ester derived from glycerol and three fatty acids. Triglycerides are the main constituents of body fat in humans and other animals, as well as vegetable fat. They are also present in the blood to enable the bidirectional transference of adipose fat and blood glucose from the liver, and are a major component of human skin oils. (Wikipedia) De novo biosynthesis of triglycerides is also known as the phosphatidic acid pathway, and it is mainly associated with the liver and adipose tissue. All membrane-localized enzymes are coloured dark green in the image. First, dihydroxyacetone phosphate (or glycerone phosphate) from glycolysis is used by the cytosolic enzyme glycerol-3-phosphate dehydrogenase [NAD(+)] to synthesize sn-glycerol 3-phosphate. Second, the mitochondrial outer membrane enzyme glycerol-3-phosphate acyltransferase esterifies an acyl-group to the sn-1 position of sn-glycerol 3-phosphate to form 1-acyl-sn-glycerol 3-phosphate (lysophosphatidic acid or LPA). The next three steps are localized to the endoplasmic reticulum membrane. The enzyme 1-acyl-sn-glycerol-3-phosphate acyltransferase converts LPA into phosphatidic acid (1,2-diacyl-sn-glycerol 3-phosphate) by esterifying an acyl-group to the sn-2 position of the glycerol backbone. Next, magnesium-dependent phosphatidate phosphatase catalyzes the conversion of phosphatidic acid into diacylglycerol. Last, the enzyme diacylglycerol O-acyltransferase synthesizes triacylglycerol from diacylglycerol and a fatty acyl-CoA.

Reactions and transport:
1. NADH + Dihydroxyacetone phosphate + Hydrogen Ion => NAD + Glycerol 3-phosphate; catalyst: Glycerol-3-phosphate dehydrogenase [NAD(+)], cytoplasmic (GPD1)
2. Glycerol 3-phosphate + Adrenoyl-CoA => Coenzyme A + LPA(22:4(7Z,10Z,13Z,16Z)/0:0); catalyst: Glycerol-3-phosphate acyltransferase 1, mitochondrial (GPAM)
3. LPA(22:4(7Z,10Z,13Z,16Z)/0:0) + Dihomo-gamma-Linolenoyl-CoA => Coenzyme A + PA(22:4(7Z,10Z,13Z,16Z)/20:3(8Z,11Z,14Z)); catalyst: 1-acyl-sn-glycerol-3-phosphate acyltransferase alpha (AGPAT1)
4. PA(22:4(7Z,10Z,13Z,16Z)/20:3(8Z,11Z,14Z)) + Water => DG(22:4(7Z,10Z,13Z,16Z)/20:3(8Z,11Z,14Z)/0:0) + Phosphate; catalyst: Phosphatidate phosphatase LPIN1 (LPIN1)
5. DG(22:4(7Z,10Z,13Z,16Z)/20:3(8Z,11Z,14Z)/0:0) + Docosahexaenoyl-CoA => Coenzyme A + TG(22:4(7Z,10Z,13Z,16Z)/20:3(8Z,11Z,14Z)/22:6(4Z,7Z,10Z,13Z,16Z,19Z)); catalyst: Diacylglycerol O-acyltransferase 1 (DGAT1)

Linked pathways:
Glycolysis via Dihydroxyacetone phosphate

Proteins:
Glycerol-3-phosphate acyltransferase 1, mitochondrial (GPAM, Q9HCL2); Glycerol-3-phosphate dehydrogenase [NAD(+)], cytoplasmic (GPD1, P21695); 1-acyl-sn-glycerol-3-phosphate acyltransferase alpha (AGPAT1, Q99943); Diacylglycerol O-acyltransferase 1 (DGAT1, O75907); Phosphatidate phosphatase LPIN1 (LPIN1, Q14693)

Metabolites:
Adrenoyl-CoA; Coenzyme A; DG(22:4(7Z,10Z,13Z,16Z)/20:3(8Z,11Z,14Z)/0:0); Dihomo-gamma-Linolenoyl-CoA; Dihydroxyacetone phosphate; Docosahexaenoyl-CoA; Glycerol 3-phosphate; Hydrogen Ion; LPA(22:4(7Z,10Z,13Z,16Z)/0:0); NAD; NADH; PA(22:4(7Z,10Z,13Z,16Z)/20:3(8Z,11Z,14Z)); Phosphate; TG(22:4(7Z,10Z,13Z,16Z)/20:3(8Z,11Z,14Z)/22:6(4Z,7Z,10Z,13Z,16Z,19Z)); Water

References:
PMID 18238778, PMID 21873652, PMID 16214399, PMID 8944226, PMID 24549054, PMID 7772607, PMID 14702039, PMID 17974005